Cardiolipin Biosynthesis CL(10:0/16:0/20:1(13Z)/24:1(11Z)) (SMP0004504, PW005302)

Organism: Saccharomyces cerevisiae
Category: Metabolite Pathway / Metabolic

Summary
The biosynthesis of cardiolipin (CL) begins in the endoplasmic reticulum. Glycerone phosphate interacts with an NADPH resulting in the release of NADP and glycerol 3-phosphate. Glycerol 3-phosphate reacts with glycerol-3-phosphate O-acyltransferase resulting in the release of 1-acyl-sn-glycerol 3-phosphate (lysophosphatidic acid or LysoPA). The resulting compound reacts with an acyl-CoA via lysophosphatidate acyltransferase, resulting in the release of a phosphatidic acid (PA or 1,2-diacyl-sn-glycerol 3-phosphate). Phosphatidic acid is transported to the mitochondrial outer membrane. Once in, it gets transported into the mitochondrial inner membrane. The phosphatidic acid reacts with cytidine triphosphate through a phosphatidate cytidyltransferase resulting in the release of a CDP-diacylglycerol (CDP-DG). The resulting compound reacts with a glycerol 3-phosphate through a CDP-diacylglycerol-glycerol-3-phosphate 3-phosphatidyltransferase resulting in the release of cytidine monophosphate and phosphatidylglycerophosphate (PGP). PGP reacts with phosphatidylglycerophosphatase GEP4 resulting in the release of phosphatidylglycerol (PG). PG reacts with a CDP-DG through a cardiolipin synthase resulting in the release of CL and cytidine monophosphate. Cardiolipin remodelling begins with the removal of an acyl chain to form 1-monolysocardiolipin (1-MLCL) via the lipase Cld1p. This is followed by the enzyme Taz1p transferring an acyl chain from a phospholipid (e.g. phosphatidylcholine) to reform cardiolipin.

Reactions and transport
1. Hydrogen Ion + Glycerone phosphate + NADPH => NADP + Glycerol 3-phosphate
2. (2E)-Hexadecenoyl-CoA + Glycerol 3-phosphate => Coenzyme A + 1-palmitoylglycerol 3-phosphate; catalysed by Glycerol-3-phosphate O-acyltransferase (GPT2, SCT1)
3. Palmityl-CoA + 1-palmitoylglycerol 3-phosphate => Coenzyme A + PA(10:0/16:0); catalysed by oleoyl-CoA: lysophosphatidate acyltransferase (LOA1, ALE1, TGL4, SLC1, TGL5)
4. Transport: PA(10:0/16:0) [Mitochondrial Outer Membrane] => PA(10:0/16:0) [Inner Membrane]; transporter: Ups1/Mdm35p heterodimer (UPS1, MDM35)
5. Transport: PA(10:0/16:0) [Endoplasmic Reticulum] => PA(10:0/16:0) [Mitochondrial Outer Membrane]; transporter: ERMES COMPLEX (MMM1, MDM12, MDM10, MDM34)
6. PA(10:0/16:0) + Cytidine triphosphate + Hydrogen Ion => CDP-DG(10:0/16:0) + Pyrophosphate; catalysed by Phosphatidate cytidylyltransferase (CDS1, TAM41); EC 2.7.7.41
7. CDP-DG(10:0/16:0) + Glycerol 3-phosphate => Cytidine monophosphate + PGP(16:0/16:0) + Hydrogen Ion; catalysed by CDP-diacylglycerol--glycerol-3-phosphate 3-phosphatidyltransferase (PGS1); EC 2.7.8.5
8. Water + PGP(16:0/16:0) => PG(16:0/16:0) + Phosphate; catalysed by Phosphatidylglycerophosphatase GEP4, mitochondrial (GEP4); EC 3.1.3.27
9. PG(16:0/16:0) + CDP-DG(20:1(13Z)/24:1(11Z)) => Cytidine monophosphate + CL(10:0/16:0/20:1(13Z)/24:1(11Z)) + Hydrogen Ion; catalysed by Cardiolipin synthase (CMP-forming) (CRD1); EC 2.7.8.41
10. CL(10:0/16:0/20:1(13Z)/24:1(11Z)) => CL(10:0/16:0/20:1(13Z)/24:1(11Z)) (the change is not specified)
11. CL(10:0/16:0/20:1(13Z)/24:1(11Z)) => 1-MLCL(0:0/10:0/16:0/20:1(13Z)); catalysed by lipase Cldp1 (CENPK1137D_3078)
12. 1-MLCL(0:0/10:0/16:0/20:1(13Z)) => 2-MLCL(16:0/16:0/16:0/0:0)
13. 2-MLCL(16:0/16:0/16:0/0:0) => 2-MLCL(16:0/16:0/16:0/0:0) (the change is not specified)
14. 2-MLCL(16:0/16:0/16:0/0:0) => CL(10:0/16:0/20:1(13Z)/24:1(11Z)); catalysed by transacylase Taz1p (CENPK1137D_1833)

Proteins
Glycerol-3-phosphate O-acyltransferase 2 (GPT2, P36148); Glycerol-3-phosphate O-acyltransferase 1 (SCT1, P32784); acyl-CoA:lyso-phospholipid acyltransferase (ALE1, Q08548); Probable 1-acyl-sn-glycerol-3-phosphate acyltransferase (SLC1, P33333); Lipase 4 (TGL4, P36165); Lysophosphatidic acid:oleoyl-CoA acyltransferase 1 (LOA1, Q06508); Lipase 5 (TGL5, Q12043); CDP-diacylglycerol--glycerol-3-phosphate 3-phosphatidyltransferase (PGS1, P25578); Phosphatidate cytidylyltransferase, mitochondrial (TAM41, P53230); Phosphatidylglycerophosphatase GEP4, mitochondrial (GEP4, P38812); Protein UPS1, mitochondrial (UPS1, Q05776); Mitochondrial distribution and morphology protein 34 (MDM34, P53083); Phosphatidate cytidylyltransferase (CDS1, P38221); Mitochondrial distribution and morphology protein 35 (MDM35, O60200); Maintenance of mitochondrial morphology protein 1 (MMM1, P41800); Mitochondrial distribution and morphology protein 10 (MDM10, P18409); Mitochondrial distribution and morphology protein 12 (MDM12, Q92328); Cardiolipin synthase (CMP-forming) (CRD1, Q07560); lipase Cldp1 (CENPK1137D_3078, N1P9W4); transacylase Taz1p (CENPK1137D_1833, N1NWI7)

Metabolites
(2E)-Hexadecenoyl-CoA; 1-MLCL(0:0/10:0/16:0/20:1(13Z)); 1-palmitoylglycerol 3-phosphate; 2-MLCL(16:0/16:0/16:0/0:0); CDP-DG(10:0/16:0); CDP-DG(20:1(13Z)/24:1(11Z)); CL(10:0/16:0/20:1(13Z)/24:1(11Z)); Coenzyme A; Cytidine monophosphate; Cytidine triphosphate; Glycerol 3-phosphate; Glycerone phosphate; Hydrogen Ion; NADP; NADPH; PA(10:0/16:0); PG(16:0/16:0); PGP(16:0/16:0); Palmityl-CoA; Phosphate; Pyrophosphate; Water

References
PMID 8196651, PMID 7961476, PMID 15210723, PMID 7476212, PMID 8789261, PMID 9169874, PMID 11544256, PMID 8196765, PMID 24374639, PMID 7608137, PMID 1332308, PMID 8972579, PMID 8203164